One subsystem of SRR9220471.asm1 (Gibbons-Lab/2021_microbiome_course_data), a genome-scale metabolic model of an organism or community that the file does not name: 4 reactions and 5 genes.
The model file names no subsystems; reactions are grouped by the subsystem or pathway that their identifiers have in BiGG, VMH, KEGG or MetaCyc, so a group may be only a fragment of its pathway.

reaction | equation | compartment | EC | gene rule | PMID
Aldehyde dehydrogenase  formaldehyde  NAD | Formaldehyde + H2O + NAD+ → Formate + 2 H+ + NADH | cytosol | 1.2.1.46 | k141_19_358 or k141_21_188 | -
Formyl coa hydrolase | Formyl-CoA(4-) + H2O → CoA + Formate + H+ | cytosol | 3.1.2.10 | k141_19_460 | -
CMCBTFL | Carboxymycobactin T (R=8 carbon, final carbon is carboxyl group) [cytosol] + Iron (Fe3+) [extracellular space] → Iron(III) chelated carboxymycobactin T (R=8 carbon, final carbon is carboxyl group) [cytosol] | several | - | k141_19_111 and k141_7_13 | -
CMCBTFU | Iron(III) chelated carboxymycobactin T (R=8 carbon, final carbon is carboxyl group) → Carboxymycobactin T (R=8 carbon, final carbon is carboxyl group) + Iron (Fe3+) + H+ | cytosol | - | k141_19_111 and k141_7_13 | -

Genes: k141_19_358, k141_21_188, k141_19_111, k141_7_13, k141_19_460

Subsystem: Redox Metabolism